One subsystem of E. coli iJR904 (bioasp/meneco-pp), a genome-scale metabolic model of an organism or community that the file does not name: 273 reactions (part 2 of 2).
The model file names no subsystems; reactions are grouped by the subsystem or pathway that their identifiers have in BiGG, VMH, KEGG or MetaCyc, so a group may be only a fragment of its pathway.

reaction | equation | compartment | EC | gene rule | PMID
H2O transport via diffusion (periplasm) | H2O [periplasm] <-> H2O [cytosol] | several | - | - | -
H2s transport (periplasm) | Hydrogen sulfide [cytosol] -> Hydrogen sulfide [periplasm] | several | - | - | -
Hydrogen transport diffusion (periplasm) | Hydrogen [periplasm] <-> Hydrogen [cytosol] | several | - | - | -
3-hydroxycinnamic acid transport via proton symport, reversible (periplasm) | 3-hydroxycinnamic acid [periplasm] + H+ [periplasm] <-> H+ [cytosol] + 3-hydroxycinnamic acid [cytosol] | several | - | - | -
Hexanoate transport via proton symport, reversible (periplasm) | H+ [periplasm] + Hexanoate (n-C6:0) [periplasm] <-> Hexanoate (n-C6:0) [cytosol] + H+ [cytosol] | several | - | - | -
L-histidine transport via ABC system (periplasm) | ATP C10H12N5O13P3 [cytosol] + H2O [cytosol] + his-L [periplasm] -> ADP C10H12N5O10P2 [cytosol] + H+ [cytosol] + his-L [cytosol] + Phosphate [cytosol] | several | 3.6.3.21 | - | -
L-histidine reversible transport via proton symport (periplasm) | H+ [periplasm] + his-L [periplasm] <-> H+ [cytosol] + his-L [cytosol] | several | - | - | -
L-homoserineserine efflux via proton symport | H+ [periplasm] + hom-L [cytosol] -> H+ [cytosol] + hom-L [periplasm] | several | - | - | -
3-(3-hydroxyphenyl)propionate transport via proton symport, reversible (periplasm) | 3-(3-hydroxy-phenyl)propionate [periplasm] + H+ [periplasm] <-> H+ [cytosol] + 3-(3-hydroxy-phenyl)propionate [cytosol] | several | - | - | -
Hypoxanthine transport (periplasm) | Hypoxanthine [periplasm] <-> Hypoxanthine [cytosol] | several | - | - | -
L-isoleucine transport via ABC system (periplasm) | ATP C10H12N5O13P3 [cytosol] + H2O [cytosol] + ile-L [periplasm] -> ADP C10H12N5O10P2 [cytosol] + H+ [cytosol] + Phosphate [cytosol] + ile-L [cytosol] | several | - | - | -
L-isoleucine reversible transport via proton symport (periplasm) | H+ [periplasm] + ile-L [periplasm] <-> H+ [cytosol] + ile-L [cytosol] | several | - | - | -
Na+/myo-inositol symporter (periplasm) | Myo-Inositol [periplasm] + Sodium [periplasm] -> Sodium [cytosol] + Myo-Inositol [cytosol] | several | - | - | -
Inosine transport in via proton symport (periplasm) | H+ [periplasm] + Inosine [periplasm] -> H+ [cytosol] + Inosine [cytosol] | several | - | - | -
Isethionate transport via ABC system (periplasm) | ATP C10H12N5O13P3 [cytosol] + H2O [cytosol] + Isethionic acid [periplasm] -> ADP C10H12N5O10P2 [cytosol] + H+ [cytosol] + Isethionic acid [cytosol] + Phosphate [cytosol] | several | - | - | -
KDO(2)-lipid IV A transport via ABC system (periplasm) | ATP C10H12N5O13P3 [cytosol] + H2O [cytosol] + KDO(2)-lipid IV(A) [cytosol] -> ADP C10H12N5O10P2 [cytosol] + H+ [cytosol] + Phosphate [cytosol] + KDO(2)-lipid IV(A) [periplasm] | several | - | - | -
Lactose transport via proton symport (periplasm) | H+ [periplasm] + Lactose C12H22O11 [periplasm] <-> H+ [cytosol] + Lactose C12H22O11 [cytosol] | several | - | - | -
L-leucine transport via ABC system (periplasm) | ATP C10H12N5O13P3 [cytosol] + H2O [cytosol] + leu-L [periplasm] -> leu-L [cytosol] + ADP C10H12N5O10P2 [cytosol] + H+ [cytosol] + Phosphate [cytosol] | several | - | - | -
L-leucine reversible transport via proton symport (periplasm) | H+ [periplasm] + leu-L [periplasm] <-> leu-L [cytosol] + H+ [cytosol] | several | - | - | -
L-Lyxose transport via proton symport (periplasm) | H+ [periplasm] + lyx-L [periplasm] -> H+ [cytosol] + lyx-L [cytosol] | several | - | - | -
L-lactate reversible transport via proton symport (periplasm) | H+ [periplasm] + lac-L [periplasm] <-> H+ [cytosol] + lac-L [cytosol] | several | - | - | -
Maltohexaose transport via ABC system (periplasm) | ATP C10H12N5O13P3 [cytosol] + H2O [cytosol] + Maltohexaose [periplasm] -> Maltohexaose [cytosol] + ADP C10H12N5O10P2 [cytosol] + H+ [cytosol] + Phosphate [cytosol] | several | - | - | -
Maltopentaose transport via ABC system (periplasm) | ATP C10H12N5O13P3 [cytosol] + H2O [cytosol] + Maltopentaose [periplasm] -> ADP C10H12N5O10P2 [cytosol] + H+ [cytosol] + Phosphate [cytosol] + Maltopentaose [cytosol] | several | - | - | -
Maltotriose transport via ABC system (periplasm) | ATP C10H12N5O13P3 [cytosol] + H2O [cytosol] + Maltotriose C18H32O16 [periplasm] -> ADP C10H12N5O10P2 [cytosol] + Maltotriose C18H32O16 [cytosol] + H+ [cytosol] + Phosphate [cytosol] | several | 3.6.3 | - | -
Maltotetraose transport via ABC system (periplasm) | ATP C10H12N5O13P3 [cytosol] + H2O [cytosol] + Maltotetraose [periplasm] -> ADP C10H12N5O10P2 [cytosol] + H+ [cytosol] + Maltotetraose [cytosol] + Phosphate [cytosol] | several | 3.6.3 | - | -
Maltose transport via ABC system (periplasm) | ATP C10H12N5O13P3 [cytosol] + H2O [cytosol] + Maltose C12H22O11 [periplasm] -> ADP C10H12N5O10P2 [cytosol] + H+ [cytosol] + Phosphate [cytosol] + Maltose C12H22O11 [cytosol] | several | 3.6.3.19 | - | -
Maltose transport via PEP:Pyr PTS (periplasm) | Maltose C12H22O11 [periplasm] + Phosphoenolpyruvate [cytosol] -> Pyruvate [cytosol] + Maltose 6'-phosphate [cytosol] | several | - | - | -
Malate transport via proton symport (2 H) (periplasm) | 2 H+ [periplasm] + mal-L [periplasm] -> 2 H+ [cytosol] + mal-L [cytosol] | several | - | - | -
Malate transport via proton symport (3 H) (periplasm) | 3 H+ [periplasm] + mal-L [periplasm] -> 3 H+ [cytosol] + mal-L [cytosol] | several | - | - | -
Mannose-6-phosphate transport via phosphate antiport (periplasm) | D-Mannose 6-phosphate [periplasm] + 2 Phosphate [cytosol] -> D-Mannose 6-phosphate [cytosol] + 2 Phosphate [periplasm] | several | - | - | -
2-O-alpha-mannosyl-D-glycerate transport via PEP:Pyr PTS (periplasm) | 2(alpha-D-Mannosyl)-D-glycerate [periplasm] + Phosphoenolpyruvate [cytosol] -> Pyruvate [cytosol] + 2(alpha-D-Mannosyl-6-phosphate)-D-glycerate [cytosol] | several | - | - | -
D-mannose transport via PEP:Pyr PTS (periplasm) | D-Mannose [periplasm] + Phosphoenolpyruvate [cytosol] -> Pyruvate [cytosol] + D-Mannose 6-phosphate [cytosol] | several | - | - | -
D-methionine transport via ABC system (periplasm) | ATP C10H12N5O13P3 [cytosol] + H2O [cytosol] + met-D [periplasm] -> ADP C10H12N5O10P2 [cytosol] + H+ [cytosol] + Phosphate [cytosol] + met-D [cytosol] | several | - | - | -
L-methionine S-oxide transport via ABC system (periplasm) | ATP C10H12N5O13P3 [cytosol] + H2O [cytosol] + metsox-S-L [periplasm] -> ADP C10H12N5O10P2 [cytosol] + H+ [cytosol] + metsox-S-L [cytosol] + Phosphate [cytosol] | several | - | - | -
L-methionine transport via ABC system (periplasm) | ATP C10H12N5O13P3 [cytosol] + H2O [cytosol] + met-L [periplasm] -> ADP C10H12N5O10P2 [cytosol] + H+ [cytosol] + Phosphate [cytosol] + met-L [cytosol] | several | - | - | -
S-methylmethionine permease (periplasm) | H+ [periplasm] + S-Methyl-L-methionine [periplasm] -> H+ [cytosol] + S-Methyl-L-methionine [cytosol] | several | - | - | -
Mannitol transport via PEP:Pyr PTS (periplasm) | D-Mannitol [periplasm] + Phosphoenolpyruvate [cytosol] -> Pyruvate [cytosol] + D-Mannitol 1-phosphate [cytosol] | several | - | - | -
Manganese (Mn+2) transport in via proton symport (periplasm) | H+ [periplasm] + Manganese [periplasm] -> H+ [cytosol] + Manganese [cytosol] | several | - | - | -
Methanesulfonate transport via ABC system (periplasm) | ATP C10H12N5O13P3 [cytosol] + H2O [cytosol] + Methanesulfonate [periplasm] -> Methanesulfonate [cytosol] + ADP C10H12N5O10P2 [cytosol] + H+ [cytosol] + Phosphate [cytosol] | several | - | - | -
Nicotinic acid uptake (periplasm) | Nicotinate [periplasm] -> Nicotinate [cytosol] | several | - | - | -
NMN permease (periplasm) | NMN C11H14N2O8P [periplasm] -> NMN C11H14N2O8P [cytosol] | several | - | - | -
NMN transport via NMN glycohydrolase (periplasm) | H2O [cytosol] + NMN C11H14N2O8P [periplasm] -> H+ [cytosol] + Alpha-D-Ribose 5-phosphate [cytosol] + Nicotinamide [cytosol] | several | 3.2.2.14 | - | -
Orotate transport via proton symport (2 H) (periplasm) | 2 H+ [periplasm] + Orotate C5H3N2O4 [periplasm] -> 2 H+ [cytosol] + Orotate C5H3N2O4 [cytosol] | several | - | - | -
Phosphatidate transport via ABC system (n-C12:0, periplasm) | ATP C10H12N5O13P3 [cytosol] + H2O [cytosol] + 1,2-didodecanoyl-sn-glycerol 3-phosphate [cytosol] -> ADP C10H12N5O10P2 [cytosol] + H+ [cytosol] + 1,2-didodecanoyl-sn-glycerol 3-phosphate [periplasm] + Phosphate [cytosol] | several | - | - | -
Phosphatidate transport via ABC system (n-C14:0, periplasm) | ATP C10H12N5O13P3 [cytosol] + H2O [cytosol] + 1,2-ditetradecanoyl-sn-glycerol 3-phosphate [cytosol] -> 1,2-ditetradecanoyl-sn-glycerol 3-phosphate [periplasm] + ADP C10H12N5O10P2 [cytosol] + H+ [cytosol] + Phosphate [cytosol] | several | - | - | -
Phosphatidate transport via ABC system (n-C14:1, periplasm) | ATP C10H12N5O13P3 [cytosol] + H2O [cytosol] + 1,2-ditetradec-7-enoyl-sn-glycerol 3-phosphate [cytosol] -> ADP C10H12N5O10P2 [cytosol] + H+ [cytosol] + 1,2-ditetradec-7-enoyl-sn-glycerol 3-phosphate [periplasm] + Phosphate [cytosol] | several | - | - | -
Phosphatidate transport via ABC system (n-C16:1, periplasm) | ATP C10H12N5O13P3 [cytosol] + H2O [cytosol] + 1,2-dihexadec-9-enoyl-sn-glycerol 3-phosphate [cytosol] -> ADP C10H12N5O10P2 [cytosol] + 1,2-dihexadec-9-enoyl-sn-glycerol 3-phosphate [periplasm] + H+ [cytosol] + Phosphate [cytosol] | several | - | - | -
Phosphatidate transport via ABC system (n-C18:0, periplasm) | ATP C10H12N5O13P3 [cytosol] + H2O [cytosol] + 1,2-dioctadecanoyl-sn-glycerol 3-phosphate [cytosol] -> ADP C10H12N5O10P2 [cytosol] + H+ [cytosol] + 1,2-dioctadecanoyl-sn-glycerol 3-phosphate [periplasm] + Phosphate [cytosol] | several | - | - | -
Phosphatidate transport via ABC system (n-C18:1, periplasm) | ATP C10H12N5O13P3 [cytosol] + H2O [cytosol] + 1,2-dioctadec-11-enoyl-sn-glycerol 3-phosphate [cytosol] -> ADP C10H12N5O10P2 [cytosol] + H+ [cytosol] + 1,2-dioctadec-11-enoyl-sn-glycerol 3-phosphate [periplasm] + Phosphate [cytosol] | several | - | - | -
Phenylacetaldehyde reversible transport via proton symport (periplasm) | H+ [periplasm] + Phenylacetaldehyde [periplasm] <-> H+ [cytosol] + Phenylacetaldehyde [cytosol] | several | - | - | -
Phosphatidylethanolamine transport via ABC system (n-C12:0, periplasm) | ATP C10H12N5O13P3 [cytosol] + H2O [cytosol] + Phosphatidylethanolamine (didodecanoyl, n-C12:0) [cytosol] -> ADP C10H12N5O10P2 [cytosol] + H+ [cytosol] + Phosphate [cytosol] + Phosphatidylethanolamine (didodecanoyl, n-C12:0) [periplasm] | several | - | - | -
Phosphatidylethanolamine transport via ABC system (n-C14:0, periplasm) | ATP C10H12N5O13P3 [cytosol] + H2O [cytosol] + Phosphatidylethanolamine (ditetradecanoyl, n-C14:0) [cytosol] -> ADP C10H12N5O10P2 [cytosol] + H+ [cytosol] + Phosphatidylethanolamine (ditetradecanoyl, n-C14:0) [periplasm] + Phosphate [cytosol] | several | - | - | -
Phosphatidylethanolamine transport via ABC system (n-C14:1, periplasm) | ATP C10H12N5O13P3 [cytosol] + H2O [cytosol] + Phosphatidylethanolamine (ditetradec-7-enoyl, n-C14:1) [cytosol] -> ADP C10H12N5O10P2 [cytosol] + H+ [cytosol] + Phosphate [cytosol] + Phosphatidylethanolamine (ditetradec-7-enoyl, n-C14:1) [periplasm] | several | - | - | -
Phosphatidylethanolamine transport via ABC system (n-C16:0, periplasm) | ATP C10H12N5O13P3 [cytosol] + H2O [cytosol] + Phosphatidylethanolamine (dihexadecanoyl, n-C16:0) [cytosol] -> ADP C10H12N5O10P2 [cytosol] + H+ [cytosol] + Phosphate [cytosol] + Phosphatidylethanolamine (dihexadecanoyl, n-C16:0) [periplasm] | several | - | - | -
Phosphatidylethanolamine transport via ABC system (n-C16:1, periplasm) | ATP C10H12N5O13P3 [cytosol] + H2O [cytosol] + Phosphatidylethanolamine (dihexadec-9enoyl, n-C16:1) [cytosol] -> ADP C10H12N5O10P2 [cytosol] + H+ [cytosol] + Phosphate [cytosol] + Phosphatidylethanolamine (dihexadec-9enoyl, n-C16:1) [periplasm] | several | - | - | -
Phosphatidylethanolamine transport via ABC system (n-C18:1, periplasm) | ATP C10H12N5O13P3 [cytosol] + H2O [cytosol] + Phosphatidylethanolamine (dioctadec-11-enoyl, n-C18:1) [cytosol] -> ADP C10H12N5O10P2 [cytosol] + H+ [cytosol] + Phosphatidylethanolamine (dioctadec-11-enoyl, n-C18:1) [periplasm] + Phosphate [cytosol] | several | - | - | -
Phosphatidylglycerol transport via ABC system (n-C12:0, periplasm) | ATP C10H12N5O13P3 [cytosol] + H2O [cytosol] + Phosphatidylglycerol (didodecanoyl, n-C12:0) [cytosol] -> ADP C10H12N5O10P2 [cytosol] + H+ [cytosol] + Phosphatidylglycerol (didodecanoyl, n-C12:0) [periplasm] + Phosphate [cytosol] | several | - | - | -
Phosphatidylglycerol transport via ABC system (n-C14:0, periplasm) | ATP C10H12N5O13P3 [cytosol] + H2O [cytosol] + Phosphatidylglycerol (ditetradecanoyl, n-C14:0) [cytosol] -> Phosphatidylglycerol (ditetradecanoyl, n-C14:0) [periplasm] + ADP C10H12N5O10P2 [cytosol] + H+ [cytosol] + Phosphate [cytosol] | several | - | - | -
Phosphatidylglycerol transport via ABC system (n-C14:1, periplasm) | ATP C10H12N5O13P3 [cytosol] + H2O [cytosol] + Phosphatidylglycerol (ditetradec-7-enoyl, n-C14:1) [cytosol] -> ADP C10H12N5O10P2 [cytosol] + Phosphatidylglycerol (ditetradec-7-enoyl, n-C14:1) [periplasm] + H+ [cytosol] + Phosphate [cytosol] | several | - | - | -
Phosphatidylglycerol transport via ABC system (n-C16:1, periplasm) | ATP C10H12N5O13P3 [cytosol] + H2O [cytosol] + Phosphatidylglycerol (dihexadec-9-enoyl, n-C16:1) [cytosol] -> Phosphatidylglycerol (dihexadec-9-enoyl, n-C16:1) [periplasm] + ADP C10H12N5O10P2 [cytosol] + H+ [cytosol] + Phosphate [cytosol] | several | - | - | -
Phosphatidylglycerol transport via ABC system (n-C18:0, periplasm) | ATP C10H12N5O13P3 [cytosol] + H2O [cytosol] + Phosphatidylglycerol (dioctadecanoyl, n-C18:0) [cytosol] -> ADP C10H12N5O10P2 [cytosol] + H+ [cytosol] + Phosphatidylglycerol (dioctadecanoyl, n-C18:0) [periplasm] + Phosphate [cytosol] | several | - | - | -
Phosphatidylglycerol transport via ABC system (n-C18:1, periplasm) | ATP C10H12N5O13P3 [cytosol] + H2O [cytosol] + Phosphatidylglycerol (dioctadec-11-enoyl, n-C18:1) [cytosol] -> ADP C10H12N5O10P2 [cytosol] + Phosphatidylglycerol (dioctadec-11-enoyl, n-C18:1) [periplasm] + H+ [cytosol] + Phosphate [cytosol] | several | - | - | -
Phosphatidylglycerophosphate transport via ABC system (n-C12:0, periplasm) | ATP C10H12N5O13P3 [cytosol] + H2O [cytosol] + Phosphatidylglycerophosphate (didodecanoyl, n-C12:0) [cytosol] -> Phosphatidylglycerophosphate (didodecanoyl, n-C12:0) [periplasm] + ADP C10H12N5O10P2 [cytosol] + H+ [cytosol] + Phosphate [cytosol] | several | - | - | -
Phosphatidylglycerophosphate transport via ABC system (n-C14:0, periplasm) | ATP C10H12N5O13P3 [cytosol] + H2O [cytosol] + Phosphatidylglycerophosphate (ditetradecanoyl, n-C14:0) [cytosol] -> ADP C10H12N5O10P2 [cytosol] + H+ [cytosol] + Phosphatidylglycerophosphate (ditetradecanoyl, n-C14:0) [periplasm] + Phosphate [cytosol] | several | - | - | -
Phosphatidylglycerophosphate transport via ABC system (n-C16:0, periplasm) | ATP C10H12N5O13P3 [cytosol] + H2O [cytosol] + Phosphatidylglycerophosphate (dihexadecanoyl, n-C16:0) [cytosol] -> ADP C10H12N5O10P2 [cytosol] + Phosphatidylglycerophosphate (dihexadecanoyl, n-C16:0) [periplasm] + H+ [cytosol] + Phosphate [cytosol] | several | - | - | -
Phosphatidylglycerophosphate transport via ABC system (n-C16:1, periplasm) | ATP C10H12N5O13P3 [cytosol] + H2O [cytosol] + Phosphatidylglycerophosphate (dihexadec-9-enoyl, n-C16:1) [cytosol] -> ADP C10H12N5O10P2 [cytosol] + H+ [cytosol] + Phosphatidylglycerophosphate (dihexadec-9-enoyl, n-C16:1) [periplasm] + Phosphate [cytosol] | several | - | - | -
Phosphatidylglycerophosphate transport via ABC system (n-C18:0, periplasm) | ATP C10H12N5O13P3 [cytosol] + H2O [cytosol] + Phosphatidylglycerophosphate (dioctadecanoyl, n-C18:0) [cytosol] -> ADP C10H12N5O10P2 [cytosol] + Phosphatidylglycerophosphate (dioctadecanoyl, n-C18:0) [periplasm] + H+ [cytosol] + Phosphate [cytosol] | several | - | - | -
Protoheme transport via ABC system (periplasm) | ATP C10H12N5O13P3 [cytosol] + H2O [cytosol] + Protoheme C34H30FeN4O4 [cytosol] -> ADP C10H12N5O10P2 [cytosol] + H+ [cytosol] + Protoheme C34H30FeN4O4 [periplasm] + Phosphate [cytosol] | several | 3.6.3.41 | - | -
L-phenylalanine reversible transport via proton symport (periplasm) | H+ [periplasm] + phe-L [periplasm] <-> H+ [cytosol] + phe-L [cytosol] | several | - | - | -
Pantothenate sodium symporter (periplasm) | Sodium [periplasm] + (R)-Pantothenate [periplasm] -> Sodium [cytosol] + (R)-Pantothenate [cytosol] | several | - | - | -
Propanal transport via channel (periplasm) | Propanal [cytosol] <-> Propanal [periplasm] | several | - | - | -
Na+/Propionate symporter (periplasm) | Sodium [periplasm] + Propionate (n-C3:0) [periplasm] -> Sodium [cytosol] + Propionate (n-C3:0) [cytosol] | several | - | - | -
3-phenylpropionate transport via proton symport, reversible (periplasm) | H+ [periplasm] + Phenylpropanoate [periplasm] <-> H+ [cytosol] + Phenylpropanoate [cytosol] | several | - | - | -
L-Prolinylglycine (Pro-Gly) transport via ABC system (periplasm) | ATP C10H12N5O13P3 [cytosol] + H2O [cytosol] + L-Prolinylglycine [periplasm] -> ADP C10H12N5O10P2 [cytosol] + H+ [cytosol] + Phosphate [cytosol] + L-Prolinylglycine [cytosol] | several | - | - | -
L-proline transport via ABC system (periplasm) | ATP C10H12N5O13P3 [cytosol] + H2O [cytosol] + pro-L [periplasm] -> ADP C10H12N5O10P2 [cytosol] + pro-L [cytosol] + H+ [cytosol] + Phosphate [cytosol] | several | - | - | -
L-proline reversible transport via proton symport (periplasm) | H+ [periplasm] + pro-L [periplasm] <-> pro-L [cytosol] + H+ [cytosol] | several | - | - | -
Na+/Proline-L symporter (periplasm) | Sodium [periplasm] + pro-L [periplasm] -> pro-L [cytosol] + Sodium [cytosol] | several | - | - | -
Psicoselysine transport via proton symport (periplasm) | H+ [periplasm] + Psicoselysine [periplasm] -> Psicoselysine [cytosol] + H+ [cytosol] | several | - | - | -
Putrescine transport via ABC system (periplasm) | ATP C10H12N5O13P3 [cytosol] + H2O [cytosol] + Putrescine [periplasm] -> Putrescine [cytosol] + ADP C10H12N5O10P2 [cytosol] + H+ [cytosol] + Phosphate [cytosol] | several | 3.6.3.31 | - | -
L-rhamnose transport via proton symport (periplasm) | H+ [periplasm] + L-Rhamnose [periplasm] -> H+ [cytosol] + L-Rhamnose [cytosol] | several | - | - | -
D-sorbitol transport via PEP:Pyr PTS (periplasm) | Phosphoenolpyruvate [cytosol] + sbt-D [periplasm] -> D-Sorbitol 6-phosphate [cytosol] + Pyruvate [cytosol] | several | - | - | -
L-serine reversible transport via proton symport (periplasm) | H+ [periplasm] + ser-L [periplasm] <-> H+ [cytosol] + ser-L [cytosol] | several | - | - | -
L-serine via sodium symport (periplasm) | Sodium [periplasm] + ser-L [periplasm] -> Sodium [cytosol] + ser-L [cytosol] | several | - | - | -
Shikimate transport in via proton symport (periplasm) | H+ [periplasm] + Shikimate [periplasm] -> Shikimate [cytosol] + H+ [cytosol] | several | - | - | -
Spermidine transport via ABC system (periplasm) | ATP C10H12N5O13P3 [cytosol] + H2O [cytosol] + Spermidine [periplasm] -> ADP C10H12N5O10P2 [cytosol] + H+ [cytosol] + Spermidine [cytosol] + Phosphate [cytosol] | several | 3.6.3.31 | - | -
Sucrose transport via PEP:Pyr  (periplasm) | Phosphoenolpyruvate [cytosol] + Sucrose C12H22O11 [periplasm] -> Pyruvate [cytosol] + Sucrose 6-phosphate [cytosol] | several | - | - | -
Sulfoacetate transport via ABC system (periplasm) | ATP C10H12N5O13P3 [cytosol] + H2O [cytosol] + Sulfoacetate [periplasm] -> ADP C10H12N5O10P2 [cytosol] + H+ [cytosol] + Phosphate [cytosol] + Sulfoacetate [cytosol] | several | - | - | -
Taurine transport via ABC system (periplasm) | ATP C10H12N5O13P3 [cytosol] + H2O [cytosol] + Taurine C2H7NO3S [periplasm] -> ADP C10H12N5O10P2 [cytosol] + H+ [cytosol] + Taurine C2H7NO3S [cytosol] + Phosphate [cytosol] | several | 3.6.3.36 | - | -
Thiol:disulfide reductase (DsbC) | Protein disulfide isomerase II (oxidized) [periplasm] + Fused thiol:disulfide interchange protein (reduced) [cytosol] -> Fused thiol:disulfide interchange protein (oxidized) [cytosol] + Protein disulfide isomerase II (reduced) [periplasm] | several | - | - | -
Thiol:disulfide reductase (DsbG) | Fused thiol:disulfide interchange protein (reduced) [cytosol] + Periplasmic disulfide isomerase/thiol-disulphide oxidase (oxidized) [periplasm] -> Fused thiol:disulfide interchange protein (oxidized) [cytosol] + Periplasmic disulfide isomerase/thiol-disulphide oxidase (reduced) [periplasm] | several | - | - | -
Thymidine transport in via proton symport (periplasm) | H+ [periplasm] + Thymidine C10H14N2O5 [periplasm] -> Thymidine C10H14N2O5 [cytosol] + H+ [cytosol] | several | - | - | -
Thiamine transport via ABC system (periplasm) | ATP C10H12N5O13P3 [cytosol] + H2O [cytosol] + Thiamin [periplasm] -> ADP C10H12N5O10P2 [cytosol] + H+ [cytosol] + Thiamin [cytosol] + Phosphate [cytosol] | several | - | - | -
Thymine transport out via proton antiport (periplasm) | H+ [periplasm] + Thymine C5H6N2O2 [cytosol] -> Thymine C5H6N2O2 [periplasm] + H+ [cytosol] | several | - | - | -
Trehalose transport via PEP:Pyr PTS (periplasm) | Phosphoenolpyruvate [cytosol] + Trehalose [periplasm] -> Alpha,alpha'-Trehalose 6-phosphate [cytosol] + Pyruvate [cytosol] | several | 2.7.1.69 | - | -
L-tryptophan reversible transport via proton symport (periplasm) | H+ [periplasm] + trp-L [periplasm] <-> trp-L [cytosol] + H+ [cytosol] | several | - | - | -
L-tyrosine reversible transport via proton symport (periplasm) | H+ [periplasm] + tyr-L [periplasm] <-> tyr-L [cytosol] + H+ [cytosol] | several | - | - | -
Uracil transport in via proton symport (periplasm) | H+ [periplasm] + Uracil [periplasm] -> H+ [cytosol] + Uracil [cytosol] | several | - | - | -
Urea transport via facilitate diffusion (periplasm) | Urea CH4N2O [periplasm] <-> Urea CH4N2O [cytosol] | several | - | - | -
Uridine transport in via proton symport (periplasm) | H+ [periplasm] + Uridine [periplasm] -> H+ [cytosol] + Uridine [cytosol] | several | - | - | -
L-valine transport via ABC system (periplasm) | ATP C10H12N5O13P3 [cytosol] + H2O [cytosol] + val-L [periplasm] -> ADP C10H12N5O10P2 [cytosol] + H+ [cytosol] + val-L [cytosol] + Phosphate [cytosol] | several | - | - | -
L-valine reversible transport via proton symport (periplasm) | H+ [periplasm] + val-L [periplasm] <-> H+ [cytosol] + val-L [cytosol] | several | - | - | -
Xanthine transport in via proton symport (periplasm) | H+ [periplasm] + Xanthine [periplasm] -> H+ [cytosol] + Xanthine [cytosol] | several | - | - | -
Xanthine reversible transport (periplasm) | Xanthine [periplasm] <-> Xanthine [cytosol] | several | - | - | -
Xanthosine transport via proton symport (periplasm) | H+ [periplasm] + Xanthosine [periplasm] <-> H+ [cytosol] + Xanthosine [cytosol] | several | - | - | -
L-xylulose transport in via proton symport (periplasm) | H+ [periplasm] + xylu-L [periplasm] -> H+ [cytosol] + xylu-L [cytosol] | several | - | - | -
D-xylose transport via ABC system (periplasm) | ATP C10H12N5O13P3 [cytosol] + H2O [cytosol] + xyl-D [periplasm] -> ADP C10H12N5O10P2 [cytosol] + H+ [cytosol] + xyl-D [cytosol] + Phosphate [cytosol] | several | - | - | -
L-arabinose transport via ABC system (periplasm) | arab-L [periplasm] + ATP C10H12N5O13P3 [cytosol] + H2O [cytosol] -> ADP C10H12N5O10P2 [cytosol] + H+ [cytosol] + Phosphate [cytosol] + arab-L [cytosol] | several | 3.6.3.17 | - | -
L-arabinose transport via proton symport (periplasm) | arab-L [periplasm] + H+ [periplasm] <-> H+ [cytosol] + arab-L [cytosol] | several | - | - | -
L-arabinose transport via proton antiport (periplasm) | arab-L [cytosol] + H+ [periplasm] -> arab-L [periplasm] + H+ [cytosol] | several | - | - | -
Lysine/Cadaverine antiporter (periplasm) | 1,5-Diaminopentane [cytosol] + H+ [periplasm] + lys-L [periplasm] -> H+ [cytosol] + 1,5-Diaminopentane [periplasm] + lys-L [cytosol] | several | - | - | -
L-lysine transport out via proton antiport (cytoplasm to periplasm) | H+ [periplasm] + lys-L [cytosol] -> H+ [cytosol] + lys-L [periplasm] | several | - | - | -
L-lysine transport via ABC system (periplasm) | ATP C10H12N5O13P3 [cytosol] + H2O [cytosol] + lys-L [periplasm] -> ADP C10H12N5O10P2 [cytosol] + H+ [cytosol] + Phosphate [cytosol] + lys-L [cytosol] | several | 3.6.3.21 | - | -
L-lysine transport in via proton symport (periplasm) | H+ [periplasm] + lys-L [periplasm] -> H+ [cytosol] + lys-L [cytosol] | several | - | - | -
Citrate transport via succinate antiport (periplasm) | Citrate [periplasm] + Succinate [cytosol] -> Succinate [periplasm] + Citrate [cytosol] | several | - | - | -
Succinate transport via proton symport (2 H) (periplasm) | 2 H+ [periplasm] + Succinate [periplasm] -> Succinate [cytosol] + 2 H+ [cytosol] | several | - | - | -
Succinate transport out via proton antiport (periplasm) | H+ [periplasm] + Succinate [cytosol] -> H+ [cytosol] + Succinate [periplasm] | several | - | - | -
Succintate transport via proton symport (3 H) (periplasm) | 3 H+ [periplasm] + Succinate [periplasm] -> Succinate [cytosol] + 3 H+ [cytosol] | several | - | - | -
Tartrate/succinate antiporter (periplasm) | Succinate [cytosol] + tartr-L [periplasm] <-> tartr-L [cytosol] + Succinate [periplasm] | several | - | - | -
D-carnitine transport via ABC system (periplasm) | ATP C10H12N5O13P3 [cytosol] + crn-D [periplasm] + H2O [cytosol] -> ADP C10H12N5O10P2 [cytosol] + H+ [cytosol] + crn-D [cytosol] + Phosphate [cytosol] | several | - | - | -
D-carnitine outward transport (H+ antiport) | crn-D [periplasm] + H+ [periplasm] <-> H+ [cytosol] + crn-D [cytosol] | several | - | - | -
L-carnitine/D-carnitine antiporter (periplasm) | crn-D [cytosol] + L-Carnitine [periplasm] -> crn-D [periplasm] + L-Carnitine [cytosol] | several | - | - | -
L-cysteine export via ABC system (cytoplasm to periplasm) | ATP C10H12N5O13P3 [cytosol] + cys-L [cytosol] + H2O [cytosol] -> ADP C10H12N5O10P2 [cytosol] + H+ [cytosol] + cys-L [periplasm] + Phosphate [cytosol] | several | 3.6.3.21 | - | -
L-cysteine uptake via ABC system (periplasm) | ATP C10H12N5O13P3 [cytosol] + cys-L [periplasm] + H2O [cytosol] -> ADP C10H12N5O10P2 [cytosol] + H+ [cytosol] + cys-L [cytosol] + Phosphate [cytosol] | several | 3.6.3.21 | - | -
Indole transport via proton symport, irreversible (periplasm) | H+ [cytosol] + Indole [cytosol] -> Indole [periplasm] + H+ [periplasm] | several | - | - | -
Indole transport via proton symport, reversible (periplasm) | H+ [periplasm] + Indole [periplasm] <-> Indole [cytosol] + H+ [cytosol] | several | - | - | -
Melibiose transport in via symport (periplasm) | H+ [periplasm] + Melibiose C12H22O11 [periplasm] -> H+ [cytosol] + Melibiose C12H22O11 [cytosol] | several | - | - | -
Melibiose transport in via antiport (periplasm) | H+ [periplasm] + Melibiose C12H22O11 [cytosol] -> H+ [cytosol] + Melibiose C12H22O11 [periplasm] | several | - | - | -
L-threonine transport via ABC system (periplasm) | ATP C10H12N5O13P3 [cytosol] + H2O [cytosol] + thr-L [periplasm] -> ADP C10H12N5O10P2 [cytosol] + thr-L [cytosol] + H+ [cytosol] + Phosphate [cytosol] | several | - | - | -
L-threonine efflux transport via proton antiport (periplasm) | H+ [periplasm] + thr-L [cytosol] -> H+ [cytosol] + thr-L [periplasm] | several | - | - | -
L-threonine reversible transport via proton symport (periplasm) | H+ [periplasm] + thr-L [periplasm] <-> thr-L [cytosol] + H+ [cytosol] | several | - | - | -
L-threonine  via sodium symport (periplasm) | Sodium [periplasm] + thr-L [periplasm] -> thr-L [cytosol] + Sodium [cytosol] | several | - | - | -

Subsystem: Transport, Inner Membrane